One subsystem of AGORA2 Staphylococcus aureus M0877, a genome-scale metabolic model of Staphylococcus aureus M0877, version 2.01: 24 reactions and 10 genes.

reaction | equation | compartment | EC | gene rule | PMID
Hydroxybenzoate octaprenyltransferase | 4-hydroxybenzoate + all-trans-Octaprenyl diphosphate -> 3-Octaprenyl-4-hydroxybenzoate + Diphosphate | cytosol | 2.5.1.39 | - | -
Octaprenyl-hydroxybenzoate decarboxylase | 3-Octaprenyl-4-hydroxybenzoate + proton -> 2-Octaprenylphenol + Carbon dioxide | cytosol | 4.1.1.- | - | -
2-Octaprenylphenol hydroxylase (anaerobic) | 2-Octaprenylphenol + 2 ATP + 3 Water + Nicotinamide adenine dinucleotide -> 2-Octaprenyl-6-hydroxyphenol + 2 ADP + 3 proton + Nicotinamide adenine dinucleotide - reduced + 2 hydrogenphosphate | cytosol | - | - | -
2-octaprenyl-6-hydroxyphenol methylase | 2-Octaprenyl-6-hydroxyphenol + S-Adenosyl-L-methionine -> 2-Octaprenyl-6-methoxyphenol + S-Adenosyl-L-homocysteine + proton | cytosol | 2.1.1.222, 2.1.1.64 | - | -
2-octaprenyl-6-methoxyphenol hydroxylase (anaerobic) | 2-Octaprenyl-6-methoxyphenol + 2 ATP + 3 Water + Nicotinamide adenine dinucleotide -> 2-Octaprenyl-6-methoxy-1,4-benzoquinol + 2 ADP + 3 proton + Nicotinamide adenine dinucleotide - reduced + 2 hydrogenphosphate | cytosol | 1.14.13.- | - | -
2-Octaprenyl-6-methoxy-benzoquinol methylase | 2-Octaprenyl-6-methoxy-1,4-benzoquinol + S-Adenosyl-L-methionine -> 2-Octaprenyl-3-methyl-6-methoxy- 1,4-benzoquinol + S-Adenosyl-L-homocysteine + proton | cytosol | 2.1.1.201 | - | -
2-Octaprenyl-3-methyl-6-methoxy-1,4-benzoquinol hydroxylase (anaerobic) | 2-Octaprenyl-3-methyl-6-methoxy- 1,4-benzoquinol + 2 ATP + 3 Water + Nicotinamide adenine dinucleotide -> 2-Octaprenyl-3-methyl-5-hydroxy-6-methoxy-1,4-benzoquinol + 2 ADP + 3 proton + Nicotinamide adenine dinucleotide - reduced + 2 hydrogenphosphate | cytosol | 1.14.13.- | - | -
3-Dimethylubiquinonol 3-methyltransferase | 2-Octaprenyl-3-methyl-5-hydroxy-6-methoxy-1,4-benzoquinol + S-Adenosyl-L-methionine -> S-Adenosyl-L-homocysteine + proton + Ubiquinol-8 | cytosol | 2.1.1.64 | - | -
S-adenosylmethione,2-demthylmenaquinone methyltransferase (menaquinone 7) | S-Adenosyl-L-homocysteine + Menaquinol 7 + Nicotinamide adenine dinucleotide phosphate -> 2-Demethylmenaquinone 7 + S-Adenosyl-L-methionine + Nicotinamide adenine dinucleotide phosphate - reduced | cytosol | - | - | -
1,4-dihydroxy-2-naphthoate polyprenyltransferase | 2-Demethylmenaquinone 7 + Carbon dioxide + Nicotinamide adenine dinucleotide - reduced + Diphosphate -> 1,4-Dihydroxy-2-naphthoate + all-trans-Heptaprenyl diphosphate + Nicotinamide adenine dinucleotide | cytosol | 2.5.1.74 | - | -
1,4-dihydroxy-2-naphthoate octaprenyltransferase | 1,4-Dihydroxy-2-naphthoate + all-trans-Octaprenyl diphosphate -> 2-Demethylmenaquinone 8 + Carbon dioxide + proton + Diphosphate | cytosol | - | 1213730.3.2198.peg | -
S-adenosylmethione:2-demthylmenaquinone methyltransferase (menaquinone 8) | 2-Demethylmenaquinone 8 + S-Adenosyl-L-methionine <-> S-Adenosyl-L-homocysteine + proton + Menaquinone 8 | cytosol | - | 1213730.3.258.peg or 1213730.3.1687.peg | -
1,4-dihydroxy-2-naphthoate octaprenyltransferase | 1,4-Dihydroxy-2-naphthoate + proton + all-trans-Octaprenyl diphosphate -> 2-Demethylmenaquinol 8 + Carbon dioxide + Diphosphate | cytosol | 2.5.1.74 | - | -
S-adenosylmethione:2-demthylmenaquinole methyltransferase (menaquinone 8) | 2-Demethylmenaquinol 8 + S-Adenosyl-L-methionine -> S-Adenosyl-L-homocysteine + proton + Menaquinol 8 | cytosol | 2.1.1.163 | - | -
2 succinyl 6 hydroxy 2 4 cyclohexadiene 1 carboxylate synthase | 2-Oxoglutarate + proton + Isochorismate <-> 2-Succinyl-6-hydroxy-2,4-cyclohexadiene-1-carboxylate + Carbon dioxide + Pyruvate | cytosol | 4.2.99.20, 2.2.1.9 | - | -
O-succinylbenzoate-CoA synthase | 2-Succinyl-6-hydroxy-2,4-cyclohexadiene-1-carboxylate -> Water + o-Succinylbenzoate | cytosol | 4.2.1.- | 1213730.3.1367.peg | -
o-succinylbenzoate-CoA ligase | ATP + Coenzyme A + o-Succinylbenzoate -> AMP + Diphosphate + O-Succinylbenzoyl-CoA | cytosol | 6.2.1.26 | 1213730.3.1366.peg | -
1,4-dihydroxy-2-naphthoyl-CoA synthase | proton + O-Succinylbenzoyl-CoA -> 1,4-Dihydroxy-2-naphthoyl-CoA + Water | cytosol | - | B466_RS14935 | -
1,4-dihydroxy-2-naphthoyl-CoA hydrolase | 1,4-Dihydroxy-2-naphthoyl-CoA + Water -> Coenzyme A + 1,4-Dihydroxy-2-naphthoate + proton | cytosol | - | - | -
naphthoate synthase | O-Succinylbenzoyl-CoA -> Coenzyme A + 1,4-Dihydroxy-2-naphthoate | cytosol | 4.1.3.36 | 1213730.3.2194.peg | -
4-hydroxybenzoate:pyruvate ligase, reversible | 4-hydroxybenzoate + Pyruvate <-> chorismate | cytosol | - | - | -
isochorismate synthase | chorismate <-> Isochorismate | cytosol | 5.4.99.6 | 1213730.3.2197.peg | -
2-succinyl-5-enolpyruvyl-6-hydroxy-3-cyclohexene-1-carboxylic-acid synthase | 2-Oxoglutarate + proton + Isochorismate -> 2-Succinyl-5-enolpyruvyl-6-hydroxy-3-cyclohexene-1-carboxylate + Carbon dioxide | cytosol | 2.2.1.9 | 1213730.3.2196.peg | -
2-succinyl-6-hydroxy-2,4-cyclohexadiene-1-carboxylate synthase | 2-Succinyl-5-enolpyruvyl-6-hydroxy-3-cyclohexene-1-carboxylate -> 2-Succinyl-6-hydroxy-2,4-cyclohexadiene-1-carboxylate + Pyruvate | cytosol | 4.2.99.20 | 1213730.3.2195.peg | -

Subsystem: Ubiquinone and other terpenoid-quinone biosynthesis